phosphate acquisition in an organism or community that the file does not name
Subsystem of GCA_003086385 (mjrimon/Sulfolobus-panGEM), a genome-scale metabolic model of an organism or community that the file does not name. It holds 3 reactions and 1 gene.
The model file names no subsystems; reactions are grouped by the subsystem or pathway that their identifiers have in BiGG, VMH, KEGG or MetaCyc, so a group may be only a fragment of its pathway.

1. Glycerone phosphate phosphohydrolase (alkaline optimum) (rxn00743_c0), EC 3.1.3.1
   H2O + Glycerone-phosphate -> Phosphate + Glycerone  (cytosol)
   Genes: gp_WP_011277706_1
   KEGG R01010; MetaNetX MNXR95764

2. thiamin monophosphate phosphohydrolase (rxn01539_c0), EC 3.1.3.1
   H2O + Thiamine phosphate -> Phosphate + Thiamin  (cytosol)
   Genes: gp_WP_011277706_1
   KEGG R02135; MetaNetX MNXR104823

3. 4-Nitrophenyl phosphate phosphohydrolase (rxn02166_c0), EC 3.1.3.1
   H2O + 4-Nitrophenyl phosphate -> Phosphate + PNP  (cytosol)
   Genes: gp_WP_011277706_1
   KEGG R03024; MetaNetX MNXR107896